gallate degradation III (anaerobic) in an organism or community that the file does not name
Subsystem of GCA_014931415.1 (dienerlab/2026_strain_course), a genome-scale metabolic model of an organism or community that the file does not name. It holds 3 reactions and 3 genes.

reaction | equation | compartment | EC | gene rule | PMID
acetyl-CoA:phosphate acetyltransferase | Phosphate + Acetyl-CoA <-> CoA + Acetylphosphate | cytosol | 2.3.1.8 | CP063121_1_1371 | -
ATP:acetate phosphotransferase | ATP + Acetate <-> ADP + Acetylphosphate | cytosol | 2.7.2.1 | CP063121_1_1372 or CP063121_1_492 | -
ATP:propanoate phosphotransferase | ATP + Propionate <-> ADP + Propionyl phosphate | cytosol | 2.7.2.15, 2.7.2.1 | CP063121_1_1372 or CP063121_1_492 | -

Genes: CP063121_1_1371, CP063121_1_1372, CP063121_1_492